Galactose metabolism in Limosilactobacillus reuteri subsp. rodentium
Subsystem of Lactobacillus reuteri 100-23 (Tjmoutinho/Lactobacillus), a genome-scale metabolic model of Limosilactobacillus reuteri subsp. rodentium. It holds 15 reactions and 11 genes.
The model file names no subsystems; reactions are grouped by the subsystem or pathway that their identifiers have in BiGG, VMH, KEGG or MetaCyc, so a group may be only a fragment of its pathway.

- UDP-glucose ⇌ UDP-galactose in the cytosol. UDPglucose 4-epimerase (EC 5.1.3.2), encoded by 349123_._13_._peg_._391.
- UDP-galactose ⇌ UDP-D-galacto-1,4-furanose in the cytosol. UDP-D-galactopyranose furanomutase (EC 5.4.99.9), encoded by 349123_._13_._peg_._1291 or 349123_._13_._peg_._761.
- UTP + D-Galactose 1-phosphate ⇌ PPi + UDP-galactose in the cytosol. UTP:alpha-D-galactose-1-phosphate uridylyltransferase (EC 2.7.7.10), encoded by 349123_._13_._peg_._1686.
- 6-Phospho-D-galactose ⇌ D-Tagatose 6-phosphate in the cytosol. D-Galactose 6-phosphate ketol-isomerase (EC 5.3.1.26), encoded by 349123_._13_._peg_._548.
- UTP + D-Tagatose 6-phosphate ⇌ UDP + H+ + D-Tagatose 1,6-biphosphate in the cytosol. UTP:D-Tagatose 6-phosphate 1-phosphotransferase (EC 2.7.1.11), encoded by 349123_._13_._peg_._1156 or 349123_._13_._peg_._1432.
- CTP + D-Tagatose 6-phosphate ⇌ H+ + CDP + D-Tagatose 1,6-biphosphate in the cytosol. CTP:D-Tagatose 6-phosphate 1-phosphotransferase (EC 2.7.1.11), encoded by 349123_._13_._peg_._1156 or 349123_._13_._peg_._1432.
- ATP + D-Tagatose 6-phosphate ⇌ ADP + H+ + D-Tagatose 1,6-biphosphate in the cytosol. ATP:D-tagatose-6-phosphate 1-phosphotransferase (EC 2.7.1.11, 2.7.1.144, 2.7.1.56), encoded by (349123_._13_._peg_._1156 or 349123_._13_._peg_._1432) or 349123_._13_._peg_._1687.
- ITP + D-Tagatose 6-phosphate ⇌ H+ + IDP + D-Tagatose 1,6-biphosphate in the cytosol. ITP:D-Tagatose 6-phosphate 1-phosphotransferase (EC 2.7.1.11), encoded by 349123_._13_._peg_._1156 or 349123_._13_._peg_._1432.
- H2O + Stachyose → Galactose + Melitose in the cytosol. a-galactosidase (stachyose) (EC 3.2.1.22), encoded by 349123_._13_._peg_._272.
- H2O + Melibiose ⇌ D-Glucose + Galactose in the cytosol. melibiose galactohydrolase (EC 3.2.1.22), encoded by 349123_._13_._peg_._272.
- ATP + Galactose ⇌ ADP + H+ + D-Galactose 1-phosphate in the cytosol. ATP:D-galactose 1-phosphotransferase (EC 2.7.1.6), encoded by 349123_._13_._peg_._1687.
- H2O + Melitose → Sucrose + Galactose in the cytosol. Raffinose galactohydrolase (EC 3.2.1.22), encoded by 349123_._13_._peg_._272.
- H2O + Sucrose → D-Glucose + D-Fructose in the cytosol. sucrose glucohydrolase (EC 3.2.1.10, 3.2.1.20, 3.2.1.48), encoded by 349123_._13_._peg_._1961.
- 2-Dehydro-3-deoxy-D-galactonate 6-phosphate ⇌ Pyruvate + Glyceraldehyde3-phosphate in the cytosol. 2-dehydro-3-deoxy-D-galactonate-6-phosphate D-glyceraldehyde-3-phosphate-lyase (pyruvate-forming) (EC 4.1.2.21, 4.1.2.55), encoded by 349123_._13_._peg_._1146.
- H2O + Manninotriose → Galactose + Melibiose in the cytosol. rxn03838 (EC 3.2.1.22), encoded by 349123_._13_._peg_._272.